Path2Models BMID000000141513: Pentose and glucuronate interconversions
Organism: Thermomonospora curvata (strain ATCC 19995 / DSM 43183 / JCM 3096 / NCIMB 10081)
7 reactions and 10 genes.
The model assigns no subsystems; reactions are grouped by the KEGG pathway of their KEGG reaction, so a group may be only a fragment of its pathway. Arrows are two-way because the pipeline did not curate directions.

reaction | equation | compartment | EC | gene rule | PMID
D-Ribulose-5-phosphate 3-epimerase | D-xylulose 5-phosphate(2-) ⇌ D-ribulose 5-phosphate(2-) | intracellular | 5.1.3.1 | Tcur_2997 or MetaCyc_GHHD_3051_MONOMER | -
ATP:D-xylulose 5-phosphotransferase | H(+) + D-xylulose 5-phosphate(2-) + ADP ⇌ ATP + D-Xylulose | intracellular | 2.7.1.17 | Tcur_2561 | -
UTP:alpha-D-glucose-1-phosphate uridylyltransferase | H(+) + diphosphate(3-) + UDP-D-glucose(2-) ⇌ H(+) + UTP (3-) + alpha-D-glucose 1-phosphate(2-) | intracellular | 2.7.7.9 | Tcur_0911 or MetaCyc_GHHD_928_MONOMER | -
2,5-dioxopentanoate:NADP+ 5-oxidoreductase | H2O + NADP(+) + 2,5-dioxopentanoate ⇌ 2 H(+) + 2-oxoglutarate + NADPH | intracellular | 1.2.1.-, 1.2.1.26, 1.2.1.3 | Tcur_2580 | -
UDP-glucose:NAD+ 6-oxidoreductase | H2O + UDP-D-glucose(2-) + 2 NAD(+) ⇌ 3 H(+) + 2 NADH(2-) + UDP-alpha-D-glucuronate(3-) | intracellular | 1.1.1.22 | Tcur_2901 or MetaCyc_GHHD_2955_MONOMER | -
D-Mannonate:NAD+ 5-oxidoreductase | H(+) + NADH(2-) + D-fructuronate ⇌ D-mannonate + NAD(+) | intracellular | 1.1.1.57 | Tcur_4796 | -
(1->4)-alpha-D-galacturonan reducing-end-disaccharide-lyase | 4-(4-deoxy-alpha-D-gluc-4-enuronosyl)-D-galacturonate + Pectate ⇌ Pectate | intracellular | 4.2.2.2, 4.2.2.9 | Tcur_2436 | -

Genes: Tcur_2997, MetaCyc_GHHD_3051_MONOMER, Tcur_2561, Tcur_0911, MetaCyc_GHHD_928_MONOMER, Tcur_2901, MetaCyc_GHHD_2955_MONOMER, Tcur_4796, Tcur_2436, Tcur_2580